One subsystem of Clostridium difficile 630 (csbl/Jenior_CdifficileGENRE_2021), a genome-scale metabolic model of Clostridioides difficile 630: 20 reactions and 18 genes.
The model file names no subsystems; reactions are grouped by the subsystem or pathway that their identifiers have in BiGG, VMH, KEGG or MetaCyc, so a group may be only a fragment of its pathway.

1. ITP:oxaloacetate carboxy-lyase (adding ITP; phosphoenolpyruvate-forming), EC 4.1.1.32
   Oxaloacetate + ITP ⇌ CO2 + Phosphoenolpyruvate + IDP  (cytosol)
   Genes: 272563.8.peg.2711

2. ATP:pyruvate 2-O-phosphotransferase, EC 2.7.1.40
   ADP + Phosphoenolpyruvate + H+ → ATP + Pyruvate  (cytosol)
   Genes: 272563.8.peg.3557

3. (S)-Lactate:NAD+ oxidoreductase, EC 1.1.1.27
   NAD + L-Lactate ⇌ NADH + Pyruvate + H+  (cytosol)
   Genes: 272563.8.peg.2278 or 272563.8.peg.2278

4. pyruvate:thiamin diphosphate acetaldehydetransferase (decarboxylating), EC 1.2.4.1, 2.2.1.6, 4.1.1.1
   Pyruvate + TPP + H+ → CO2 + 2-Hydroxyethyl-ThPP  (cytosol)
   Genes: 272563.8.peg.1641

5. 2-phospho-D-glycerate hydro-lyase (phosphoenolpyruvate-forming), EC 4.2.1.11
   2-Phospho-D-glycerate ⇌ H2O + Phosphoenolpyruvate  (cytosol)
   Genes: 272563.8.peg.3321

6. Salicin 6-phosphate glucohydrolase, EC 3.2.1.86
   H2O + Salicin-6P → beta-D-Glucose 6-phosphate + Saligenin  (cytosol)

7. beta-D-Glucose 6-phosphate ketol-isomerase, EC 5.3.1.9
   beta-D-Glucose 6-phosphate ⇌ D-fructose-6-phosphate  (cytosol)
   Genes: 272563.8.peg.3438

8. alpha-D-Glucose 6-phosphate ketol-isomerase, EC 5.1.3.15, 5.3.1.9
   D-glucose-6-phosphate ⇌ beta-D-Glucose 6-phosphate  (cytosol)
   Genes: 272563.8.peg.3438

9. D-Glyceraldehyde-3-phosphate:NAD+ oxidoreductase(phosphorylating), EC 1.2.1.12, 1.2.1.59
   NAD + Phosphate + Glyceraldehyde3-phosphate ⇌ NADH + H+ + 1,3-Bisphospho-D-glycerate  (cytosol)
   Genes: 272563.8.peg.1855 or 272563.8.peg.3325

10. 3-phospho-D-glycerate 1,2-phosphomutase, EC 5.4.2.1, 5.4.2.4
   H+ + 1,3-Bisphospho-D-glycerate ⇌ DPG  (cytosol)
   Genes: 272563.8.peg.1652 or 272563.8.peg.2907

11. GTP:oxaloacetate carboxy-lyase (adding GTP;phosphoenolpyruvate-forming), EC 4.1.1.32
   Oxaloacetate + GTP → CO2 + GDP + Phosphoenolpyruvate  (cytosol)
   Genes: 272563.8.peg.2711

12. D-glyceraldehyde-3-phosphate aldose-ketose-isomerase, EC 5.3.1.1
   Glyceraldehyde3-phosphate ⇌ Glycerone-phosphate  (cytosol)
   Genes: 272563.8.peg.3323

13. Arbutin 6-phosphate glucohydrolase, EC 3.2.1.86
   H2O + Arbutin-6P → Quinol + beta-D-Glucose 6-phosphate  (cytosol)

14. 2-Phospho-D-glycerate 2,3-phosphomutase, EC 5.4.2.1, 5.4.2.11, 5.4.2.12
   2-Phospho-D-glycerate ⇌ 3-Phosphoglycerate  (cytosol)
   Genes: 272563.8.peg.1904 or 272563.8.peg.3322

15. ATP:3-phospho-D-glycerate 1-phosphotransferase, EC 2.7.2.3
   ATP + 3-Phosphoglycerate → ADP + 1,3-Bisphospho-D-glycerate  (cytosol)

16. Ethanol:NAD+ oxidoreductase, EC 1.1.1.1, 1.1.1.71
   NAD + Ethanol ⇌ NADH + H+ + Acetaldehyde  (cytosol)

17. Acetaldehyde:NAD+ oxidoreductase, EC 1.2.1.3, 1.2.1.5
   H2O + NAD + Acetaldehyde → NADH + Acetate + 2 H+  (cytosol)
   Genes: 272563.8.peg.2321

18. Acetyl-CoA synthetase, EC 6.2.1.1
   ATP + CoA + Acetate → PPi + AMP + Acetyl-CoA + H+  (cytosol)
   Genes: 272563.120.peg.2318

19. acetyl-CoA:enzyme N6-(dihydrolipoyl)lysine S-acetyltransferase, EC 2.3.1.12
   Acetyl-CoA + Dihydrolipoamide ⇌ CoA + S-Acetyldihydrolipoamide  (cytosol)
   Genes: 272563.8.peg.47

20. alpha-D-Glucose 1-phosphate 1,6-phosphomutase, EC 5.4.2.2, 5.4.2.5
   Glucose-1-phosphate ⇌ D-glucose-6-phosphate  (cytosol)
   Genes: 272563.8.peg.2304 or 272563.8.peg.3273

Subsystem: Glycolysis / Gluconeogenesis